Pathway: Other glycan degradation - Vibrio sp. dhg
KEGG pathway vid00511
Organism: Vibrio sp. dhg (Prokaryotes > Bacteria > other Gammaproteobacteria > Vibrio)
The steps and any description are KEGG's general ones. This genome's genes are matched to them by orthology.
Only part of this genome's gene assignments is listed here.
Class: Metabolism > Glycan biosynthesis and metabolism

[Genes]
  DBX26_21420: beta-galactosidase [K01190; EC 3.2.1.23]
  lacZ (DBX26_22810): (GenBank) beta-galactosidase [K01190; EC 3.2.1.23]
  DBX26_10200: alpha-L-fucosidase [K01206; EC 3.2.1.51]
  DBX26_08440: beta-N-acetylhexosaminidase [K12373; EC 3.2.1.52]
  DBX26_12130: beta-hexosaminidase [K12373; EC 3.2.1.52]
